A KEGG organism pathway
Organism: Cedecea neteri SSMD04 (Prokaryotes > Bacteria > Enterobacteria > Cedecea) (part 2 of 2)
Projected from a reference pathway through KEGG orthologs, so not all of it need apply to this organism.

Reaction sequence 9
(8) 5-Methoxy-2-methyl-3-(all-trans-polyprenyl)benzene-1,4-diol => 3-Demethylubiquinol. 5-Methoxy-2-methyl-3-(all-trans-polyprenyl)benzene-1,4-diol + Prephenate + Acceptor <=> 3-Demethylubiquinol + Phenylpyruvate + CO2 + Reduced acceptor (R13441, EC 1.97.1.15). Catalysed by 2-(all-trans-polyprenyl)phenol 6-hydroxylase (prephenate) UbiU: JT31_14950; 2-(all-trans-polyprenyl)phenol 6-hydroxylase (prephenate) UbiV: JT31_14945.
(9) 3-Demethylubiquinol => Ubiquinol. Reaction R12657 (JT31_19640), as in step 9 of reaction sequence 5.

Reaction sequence 10
(1) L-Aspartate => Iminoaspartate. L-Aspartate + Oxygen <=> Iminoaspartate + Hydrogen peroxide (R00481, EC 1.4.3.16). Catalysed by L-aspartate oxidase: JT31_17380. Alternatively: L-Aspartate + NAD+ <=> Iminoaspartate + NADH + H+ (R07410, EC 1.4.1.21). Catalysed by aspartate dehydrogenase: JT31_15900. Alternatively: L-Aspartate + NADP+ <=> Iminoaspartate + NADPH + H+ (R07407, EC 1.4.1.21). Catalysed by aspartate dehydrogenase: JT31_15900.
(2) Iminoaspartate => Quinolinate. Quinolinate + 2 H2O + Orthophosphate <=> Iminoaspartate + Glycerone phosphate (R04292, EC 2.5.1.72). Catalysed by quinolinate synthase: JT31_06120.
(3) Quinolinate => Nicotinate D-ribonucleotide. Nicotinate D-ribonucleotide + Diphosphate + CO2 <=> Quinolinate + 5-Phospho-alpha-D-ribose 1-diphosphate (R03348, EC 2.4.2.19). Catalysed by nicotinate-nucleotide pyrophosphorylase (carboxylating): JT31_08700.
(4) Nicotinate D-ribonucleotide => Deamino-NAD+. ATP + Nicotinate D-ribonucleotide <=> Diphosphate + Deamino-NAD+ (R03005, EC 2.7.7.18). Catalysed by nicotinate-nucleotide adenylyltransferase: JT31_06515.
(5) Deamino-NAD+ => NAD+. ATP + Deamino-NAD+ + Ammonia <=> AMP + Diphosphate + NAD+ (R00189, EC 6.3.1.5). Catalysed by NAD+ synthase: nadE (JT31_03675).

Reaction sequence 11
(1) D-Erythrose 4-phosphate <=> 4-Phospho-D-erythronate. D-Erythrose 4-phosphate + NAD+ + H2O <=> 4-Phospho-D-erythronate + NADH + H+ (R01825, EC 1.2.1.72). Catalysed by D-erythrose 4-phosphate dehydrogenase: gapA (JT31_15925).
(2) 4-Phospho-D-erythronate <=> 2-Oxo-3-hydroxy-4-phosphobutanoate. 4-Phospho-D-erythronate + NAD+ <=> 2-Oxo-3-hydroxy-4-phosphobutanoate + NADH + H+ (R04210, EC 1.1.1.290). Catalysed by erythronate-4-phosphate dehydrogenase: JT31_19265.
(3) 2-Oxo-3-hydroxy-4-phosphobutanoate <=> O-Phospho-4-hydroxy-L-threonine. O-Phospho-4-hydroxy-L-threonine + 2-Oxoglutarate <=> 2-Oxo-3-hydroxy-4-phosphobutanoate + L-Glutamate (R05085, EC 2.6.1.52). Catalysed by phosphoserine aminotransferase: JT31_05190.
(4) O-Phospho-4-hydroxy-L-threonine => 2-Amino-3-oxo-4-phosphonooxybutyrate. O-Phospho-4-hydroxy-L-threonine + NAD+ <=> 2-Amino-3-oxo-4-phosphonooxybutyrate + NADH + H+ (R05681, EC 1.1.1.262). Catalysed by 4-hydroxythreonine-4-phosphate dehydrogenase: pdxA (JT31_08945).
(5) 2-Amino-3-oxo-4-phosphonooxybutyrate => 3-Amino-2-oxopropyl phosphate. 2-Amino-3-oxo-4-phosphonooxybutyrate <=> 3-Amino-2-oxopropyl phosphate + CO2 (R07406, EC 1.1.1.262). Catalysed by 4-hydroxythreonine-4-phosphate dehydrogenase: pdxA.
(6) 3-Amino-2-oxopropyl phosphate => Pyridoxine phosphate. 3-Amino-2-oxopropyl phosphate + 1-Deoxy-D-xylulose 5-phosphate <=> Pyridoxine phosphate + Orthophosphate + 2 H2O (R05838, EC 2.6.99.2). Catalysed by pyridoxine 5-phosphate synthase: JT31_17435.
(7) Pyridoxine phosphate => Pyridoxal phosphate. Pyridoxine phosphate + Oxygen <=> Hydrogen peroxide + Pyridoxal phosphate (R00278, EC 1.4.3.5). Catalysed by pyridoxamine 5'-phosphate oxidase: JT31_03140.

Reaction sequence 12
(1) L-Glutamine => Carbamoyl phosphate. 2 ATP + L-Glutamine + HCO3- + H2O <=> 2 ADP + Orthophosphate + L-Glutamate + Carbamoyl phosphate (R00575, EC 6.3.5.5). Catalysed by carbamoyl-phosphate synthase large subunit: carB (JT31_08985); carbamoyl-phosphate synthase small subunit: JT31_08990.
(2) Carbamoyl phosphate => N-Carbamoyl-L-aspartate. Carbamoyl phosphate + L-Aspartate <=> Orthophosphate + N-Carbamoyl-L-aspartate (R01397, EC 2.1.3.2). Catalysed by aspartate carbamoyltransferase catalytic subunit: JT31_15050; aspartate carbamoyltransferase regulatory subunit: JT31_15045.
(3) N-Carbamoyl-L-aspartate => (S)-Dihydroorotate. (S)-Dihydroorotate + H2O <=> N-Carbamoyl-L-aspartate (R01993, EC 3.5.2.3). Catalysed by dihydroorotase: JT31_04470, JT31_10320.
(4) (S)-Dihydroorotate => Orotate. (S)-Dihydroorotate + Quinone <=> Orotate + Hydroquinone (R01868, EC 1.3.5.2). Catalysed by dihydroorotate dehydrogenase: JT31_05030.
(5) Orotate + 5-Phospho-alpha-D-ribose 1-diphosphate => Orotidine 5'-phosphate. Orotidine 5'-phosphate + Diphosphate <=> Orotate + 5-Phospho-alpha-D-ribose 1-diphosphate (R01870, EC 2.4.2.10). Catalysed by orotate phosphoribosyltransferase: pyrE (JT31_12230).
(6) Orotidine 5'-phosphate => UMP. Orotidine 5'-phosphate <=> UMP + CO2 (R00965, EC 4.1.1.23). Catalysed by orotidine-5'-phosphate decarboxylase: JT31_00160.

Reaction sequence 13
(1) UMP <=> UDP. ATP + UMP <=> ADP + UDP (R00158, EC 2.7.4.22). Catalysed by uridylate kinase: JT31_08445.
(2) UDP <=> UTP. ATP + UDP <=> ADP + UTP (R00156, EC 2.7.4.6). Catalysed by nucleoside-diphosphate kinase: JT31_17775.
(3) UTP => CTP. ATP + UTP + Ammonia <=> ADP + Orthophosphate + CTP (R00571, EC 6.3.4.2). Catalysed by CTP synthase: pyrG (JT31_16565). Alternatively: ATP + UTP + L-Glutamine + H2O <=> ADP + Orthophosphate + CTP + L-Glutamate (R00573, EC 6.3.4.2). Catalysed by CTP synthase: pyrG.
(4) CTP <=> CDP. ATP + CDP <=> ADP + CTP (R00570, EC 2.7.4.6). Catalysed by nucleoside-diphosphate kinase: JT31_17775.

Reaction sequence 14
(1) L-Valine <=> 3-Methyl-2-oxobutanoic acid. L-Valine + 2-Oxoglutarate <=> 3-Methyl-2-oxobutanoic acid + L-Glutamate (R01214, EC 2.6.1.42). Catalysed by branched-chain amino acid aminotransferase: JT31_11765.
(2) 3-Methyl-2-oxobutanoic acid => 2-Dehydropantoate. 5,10-Methylenetetrahydrofolate + 3-Methyl-2-oxobutanoic acid + H2O <=> Tetrahydrofolate + 2-Dehydropantoate (R01226, EC 2.1.2.11). Catalysed by 3-methyl-2-oxobutanoate hydroxymethyltransferase: panB (JT31_08580).
(3) 2-Dehydropantoate => (R)-Pantoate. (R)-Pantoate + NADP+ <=> 2-Dehydropantoate + NADPH + H+ (R02472, EC 1.1.1.169). Catalysed by 2-dehydropantoate 2-reductase: JT31_07510.
(4) New starting compound: L-Aspartate => beta-Alanine. L-Aspartate <=> beta-Alanine + CO2 (R00489, EC 4.1.1.11). Catalysed by aspartate 1-decarboxylase: JT31_08590.
(5) (R)-Pantoate + beta-Alanine => Pantothenate. ATP + (R)-Pantoate + beta-Alanine <=> AMP + Diphosphate + Pantothenate (R02473, EC 6.3.2.1). Catalysed by pantoate--beta-alanine ligase: panC (JT31_08585).

Reaction sequence 15
(1) Pantothenate => D-4'-Phosphopantothenate. ATP + Pantothenate <=> ADP + D-4'-Phosphopantothenate (R03018, EC 2.7.1.33). Catalysed by type I pantothenate kinase: JT31_11360.
(2) D-4'-Phosphopantothenate => (R)-4'-Phosphopantothenoyl-L-cysteine. CTP + D-4'-Phosphopantothenate + L-Cysteine <=> CMP + Diphosphate + (R)-4'-Phosphopantothenoyl-L-cysteine (R04231, EC 6.3.2.5). Catalysed by phosphopantothenoylcysteine decarboxylase / phosphopantothenate---cysteine ligase: JT31_12215.
(3) (R)-4'-Phosphopantothenoyl-L-cysteine => Pantetheine 4'-phosphate. (R)-4'-Phosphopantothenoyl-L-cysteine <=> Pantetheine 4'-phosphate + CO2 (R03269, EC 4.1.1.36). Catalysed by phosphopantothenoylcysteine decarboxylase / phosphopantothenate---cysteine ligase: JT31_12215.
(4) Pantetheine 4'-phosphate => Dephospho-CoA. ATP + Pantetheine 4'-phosphate <=> Diphosphate + Dephospho-CoA (R03035, EC 2.7.7.3). Catalysed by pantetheine-phosphate adenylyltransferase: coaD (JT31_12190).
(5) Dephospho-CoA => CoA. ATP + Dephospho-CoA <=> ADP + CoA (R00130, EC 2.7.1.24). Catalysed by dephospho-CoA kinase: coaE (JT31_08725).

Reaction sequence 16
(1) Pimeloyl-[acyl-carrier protein] => 8-Amino-7-oxononanoate. Pimeloyl-[acyl-carrier protein] + L-Alanine <=> 8-Amino-7-oxononanoate + Acyl-carrier protein + CO2 (R10124, EC 2.3.1.47). Catalysed by 8-amino-7-oxononanoate synthase: JT31_06005.
(2) New starting compound: Pimeloyl-CoA => 8-Amino-7-oxononanoate. Pimeloyl-CoA + L-Alanine <=> 8-Amino-7-oxononanoate + CoA + CO2 (R03210, EC 2.3.1.47). Catalysed by 8-amino-7-oxononanoate synthase: JT31_06005.
(3) 8-Amino-7-oxononanoate => 7,8-Diaminononanoate. S-Adenosyl-L-methionine + 8-Amino-7-oxononanoate <=> S-Adenosyl-4-methylthio-2-oxobutanoate + 7,8-Diaminononanoate (R03231, EC 2.6.1.62). Catalysed by adenosylmethionine---8-amino-7-oxononanoate aminotransferase: JT31_06015.
(4) 7,8-Diaminononanoate => Dethiobiotin. ATP + 7,8-Diaminononanoate + CO2 <=> ADP + Orthophosphate + Dethiobiotin (R03182, EC 6.3.3.3). Catalysed by dethiobiotin synthetase: JT31_02370, bioD (JT31_05995).
(5) Dethiobiotin => Biotin. Dethiobiotin + Sulfur donor + 2 S-Adenosyl-L-methionine + 2 e- + 2 H+ <=> Biotin + 2 L-Methionine + 2 5'-Deoxyadenosine (R01078, EC 2.8.1.6). Catalysed by biotin synthase: JT31_06010.

Reaction sequence 17
(1) GTP => (8S)-3',8-Cyclo-7,8-dihydroguanosine 5'-triphosphate. GTP + S-Adenosyl-L-methionine + Reduced acceptor <=> (8S)-3',8-Cyclo-7,8-dihydroguanosine 5'-triphosphate + 5'-Deoxyadenosine + L-Methionine + Acceptor (R09394, EC 4.1.99.22). Catalysed by GTP 3',8-cyclase: moaA (JT31_05970).
(2) (8S)-3',8-Cyclo-7,8-dihydroguanosine 5'-triphosphate => Precursor Z. (8S)-3',8-Cyclo-7,8-dihydroguanosine 5'-triphosphate + H2O <=> Precursor Z + Diphosphate (R11372, EC 4.6.1.17). Catalysed by cyclic pyranopterin monophosphate synthase: moaC (JT31_05960).
(3) Precursor Z => Molybdopterin. Precursor Z + 2 Thiocarboxy-[sulfur-carrier protein] <=> Molybdopterin + 2 Sulfur-carrier protein (R09395, EC 2.8.1.12). Catalysed by molybdopterin synthase catalytic subunit: moaE (JT31_05950).
(4) Molybdopterin => Adenylated molybdopterin. ATP + Molybdopterin <=> Diphosphate + Adenylated molybdopterin (R09726, EC 2.7.7.75). Catalysed by molybdopterin adenylyltransferase: JT31_05965; molybdopterin adenylyltransferase: mogA (JT31_09105).
(5) Adenylated molybdopterin => Molybdoenzyme molybdenum cofactor. Adenylated molybdopterin + Molybdate <=> Molybdoenzyme molybdenum cofactor + AMP + H2O (R09735, EC 2.10.1.1). Catalysed by molybdopterin molybdotransferase: JT31_20015.

Reaction sequence 18
(1) IMP => N6-(1,2-Dicarboxyethyl)-AMP. GTP + IMP + L-Aspartate <=> GDP + Orthophosphate + N6-(1,2-Dicarboxyethyl)-AMP (R01135, EC 6.3.4.4). Catalysed by adenylosuccinate synthase: JT31_10090.
(2) N6-(1,2-Dicarboxyethyl)-AMP => AMP. N6-(1,2-Dicarboxyethyl)-AMP <=> Fumarate + AMP (R01083, EC 4.3.2.2). Catalysed by adenylosuccinate lyase: JT31_04055.
(3) AMP => ADP. ATP + AMP <=> 2 ADP (R00127, EC 2.7.4.3). Catalysed by adenylate kinase: adk (JT31_18220).
(4) ADP => ATP. ATP + NDP <=> ADP + Nucleoside triphosphate (R00331, EC 2.7.4.6). Catalysed by nucleoside-diphosphate kinase: JT31_17775.

Reaction sequence 19
(1) Octanoyl-[acp] => [Lipoyl-carrier protein E2]-N6-octanoyl-L-lysine. Octanoyl-[acp] + Lipoyl-carrier protein E2 <=> [Lipoyl-carrier protein E2]-N6-octanoyl-L-lysine + Acyl-carrier protein (R12427, EC 2.3.1.181). Catalysed by lipoyl(octanoyl) transferase: JT31_06555.
(2) [Lipoyl-carrier protein E2]-N6-octanoyl-L-lysine => Enzyme N6-(dihydrolipoyl)lysine. [Lipoyl-carrier protein E2]-N6-octanoyl-L-lysine + [Fe-S] cluster scaffold protein carrying a [4Fe-4S]2+ cluster + 2 S-Adenosyl-L-methionine + 2 Reduced [2Fe-2S] ferredoxin + 8 H+ <=> Enzyme N6-(dihydrolipoyl)lysine + [Fe-S] cluster scaffold protein + 2 Hydrogen sulfide + 4 Fe2+ + 2 L-Methionine + 2 5'-Deoxyadenosine + 2 Oxidized [2Fe-2S] ferredoxin (R12423, EC 2.8.1.8). Catalysed by lipoyl synthase: JT31_06565.
(3) From the substrate of step 1: Octanoyl-[acp] => [Glycine cleavage system H]-N6-octanoyl-L-lysine. Octanoyl-[acp] + Glycine cleavage system H <=> [Glycine cleavage system H]-N6-octanoyl-L-lysine + Acyl-carrier protein (R12428, EC 2.3.1.181). Catalysed by lipoyl(octanoyl) transferase: JT31_06555.
(4) [Glycine cleavage system H]-N6-octanoyl-L-lysine => Dihydrolipoylprotein. [Glycine cleavage system H]-N6-octanoyl-L-lysine + [Fe-S] cluster scaffold protein carrying a [4Fe-4S]2+ cluster + 2 S-Adenosyl-L-methionine + 2 Reduced [2Fe-2S] ferredoxin + 8 H+ <=> Dihydrolipoylprotein + [Fe-S] cluster scaffold protein + 2 Hydrogen sulfide + 4 Fe2+ + 2 L-Methionine + 2 5'-Deoxyadenosine + 2 Oxidized [2Fe-2S] ferredoxin (R12424, EC 2.8.1.8). Catalysed by lipoyl synthase: JT31_06565.

Reaction sequence 20
(1) L-Glutamate => gamma-L-Glutamyl-L-cysteine. ATP + L-Glutamate + L-Cysteine <=> ADP + Orthophosphate + gamma-L-Glutamyl-L-cysteine (R00894, EC 6.3.2.2). Catalysed by glutamate---cysteine ligase: JT31_16895.
(2) gamma-L-Glutamyl-L-cysteine => Glutathione. ATP + gamma-L-Glutamyl-L-cysteine + Glycine <=> ADP + Orthophosphate + Glutathione (R00497, EC 6.3.2.3). Catalysed by glutathione synthase: JT31_15795.

Reaction sequence 21 (genes listed for only part of it)
(1) Tetrahydrofolate => 5,10-Methylenetetrahydrofolate. 5,10-Methylenetetrahydrofolate + Glycine + H2O <=> Tetrahydrofolate + L-Serine (R00945, EC 2.1.2.1). Catalysed by glycine hydroxymethyltransferase: JT31_17620.
(2) 5,10-Methylenetetrahydrofolate <=> 5,10-Methenyltetrahydrofolate. 5,10-Methylenetetrahydrofolate + NADP+ <=> 5,10-Methenyltetrahydrofolate + NADPH (R01220, EC 1.5.1.5). Catalysed by methylenetetrahydrofolate dehydrogenase (NADP+) / methenyltetrahydrofolate cyclohydrolase: JT31_07035.
(3) 5,10-Methenyltetrahydrofolate <=> 10-Formyltetrahydrofolate. 5,10-Methenyltetrahydrofolate + H2O <=> 10-Formyltetrahydrofolate + H+ (R01655, EC 3.5.4.9). Catalysed by methylenetetrahydrofolate dehydrogenase (NADP+) / methenyltetrahydrofolate cyclohydrolase: JT31_07035.
(4) 10-Formyltetrahydrofolate => Tetrahydrofolate. Reaction R00943. No gene is listed for this step.

Further reactions
* Cob(II)yrinate a,c diamide => Adenosyl cobyrinate a,c diamide. 2 ATP + 2 Cob(II)yrinate a,c diamide + [Reduced NADPH---hemoprotein reductase] <=> 2 Triphosphate + 2 Adenosyl cobyrinate a,c diamide + [Oxidized NADPH---hemoprotein reductase] (R12184, EC 2.5.1.17). Catalysed by cob(I)alamin adenosyltransferase: JT31_00090.
* Coproporphyrin III => Fe-coproporphyrin III. Fe-coproporphyrin III + 2 H+ <=> Coproporphyrin III + Fe2+ (R11329, EC 4.99.1.9). Catalysed by protoporphyrin/coproporphyrin ferrochelatase: JT31_18225.
* D-Fructose 6-phosphate => D-Mannose 6-phosphate. D-Mannose 6-phosphate <=> D-Fructose 6-phosphate (R00772, EC 5.3.1.8). Catalysed by mannose-6-phosphate isomerase: JT31_03005.
* D-Glucose 1-phosphate => UDP-glucose. UTP + D-Glucose 1-phosphate <=> Diphosphate + UDP-glucose (R00289, EC 2.7.7.9). Catalysed by UTP--glucose-1-phosphate uridylyltransferase: JT31_20445, JT31_22885.
* UDP-glucose => UDP-glucuronate. UDP-glucose + H2O + 2 NAD+ <=> UDP-glucuronate + 2 NADH + 2 H+ (R00286, EC 1.1.1.22). Catalysed by UDPglucose 6-dehydrogenase: JT31_22890.
* Thiamin monophosphate => Thiamine. Thiamin monophosphate + H2O <=> Thiamine + Orthophosphate (R02135, EC 3.1.3.1). Catalysed by alkaline phosphatase: JT31_07720.
* 3-Aminopropanal => beta-Alanine. 3-Aminopropanal + NAD+ + H2O <=> beta-Alanine + NADH + H+ (R00904, EC 1.2.1.3). Catalysed by aldehyde dehydrogenase (NAD+): JT31_01655.
* 8-Amino-7-(carboxyamino)nonanoate => Dethiobiotin. 8-Amino-7-(carboxyamino)nonanoate + ATP <=> Dethiobiotin + ADP + Orthophosphate (R12934, EC 6.3.3.3). Catalysed by dethiobiotin synthetase: JT31_02370, bioD.
* Chorismate => 4-Amino-4-deoxychorismate. Chorismate + L-Glutamine <=> 4-Amino-4-deoxychorismate + L-Glutamate (R01716, EC 2.6.1.85). Catalysed by para-aminobenzoate synthetase component II: JT31_14065; para-aminobenzoate synthetase component I: pabB (JT31_22145).
* 4-Amino-4-deoxychorismate => 4-Aminobenzoate. 4-Amino-4-deoxychorismate <=> 4-Aminobenzoate + Pyruvate (R05553, EC 4.1.3.38). Catalysed by 4-amino-4-deoxychorismate lyase: JT31_04290.
* Phylloquinone => Phylloquinol. Phylloquinone + NADH + H+ <=> Phylloquinol + NAD+ (R03816, EC 1.6.5.2). Catalysed by NAD(P)H dehydrogenase (quinone): JT31_01550, JT31_04740; NAD(P)H dehydrogenase (quinone): JT31_09950, JT31_19540.
* Heme => Heme O. Heme + H2O + trans,trans-Farnesyl diphosphate <=> Heme O + Diphosphate (R07411, EC 2.5.1.141). Catalysed by heme o synthase: JT31_07495.
* GTP => 7,8-Dihydroneopterin 3'-triphosphate. GTP + H2O <=> 7,8-Dihydroneopterin 3'-triphosphate + Formate (R00424, EC 3.5.4.16). Catalysed by GTP cyclohydrolase IA: folE; GTP cyclohydrolase IB: JT31_04795.
* 7,8-Dihydroneopterin 3'-triphosphate => 6-Pyruvoyltetrahydropterin. 7,8-Dihydroneopterin 3'-triphosphate <=> 6-Pyruvoyltetrahydropterin + Triphosphate (R04286, EC 4.2.3.12). Catalysed by 6-pyruvoyltetrahydropterin/6-carboxytetrahydropterin synthase: JT31_15265, JT31_16650.
* 4-Methyl-5-(2-phosphooxyethyl)thiazole + 4-Amino-5-hydroxymethyl-2-methylpyrimidine diphosphate => Thiamin monophosphate. 4-Amino-5-hydroxymethyl-2-methylpyrimidine diphosphate + 4-Methyl-5-(2-phosphooxyethyl)thiazole <=> Diphosphate + Thiamin monophosphate (R03223, EC 2.5.1.3). Catalysed by thiamine-phosphate pyrophosphorylase: JT31_11255.
* Menaquinone => Menaquinol. Menaquinone + H+ + NADH <=> Menaquinol + NAD+ (R02964, EC 1.6.5.2). Catalysed by NAD(P)H dehydrogenase (quinone): JT31_01550, JT31_04740; NAD(P)H dehydrogenase (quinone): JT31_09950, JT31_19540.
* NAD+ => NADP+. ATP + NAD+ <=> ADP + NADP+ (R00104, EC 2.7.1.23). Catalysed by NAD+ kinase: ppnK (JT31_17195).
* Dihydrofolate <=> Folate. Dihydrofolate + NAD+ <=> Folate + NADH + H+ (R02235, EC 1.5.1.3). Catalysed by dihydrofolate reductase: folA.
* Folate => Tetrahydrofolate. Tetrahydrofolate + 2 NAD+ <=> Folate + 2 NADH + 2 H+ (R00937, EC 1.5.1.3). Catalysed by dihydrofolate reductase: folA.
* Tetrahydrofolate <=> THF-L-glutamate. ATP + Tetrahydrofolate + L-Glutamate <=> ADP + Orthophosphate + THF-L-glutamate (R00942, EC 6.3.2.17). Catalysed by dihydrofolate synthase / folylpolyglutamate synthase: JT31_05820, JT31_19290.
* Folate => Tetrahydrofolate. Tetrahydrofolate + 2 NADP+ <=> Folate + 2 NADPH + 2 H+ (R00940, EC 1.5.1.3). Catalysed by dihydrofolate reductase: folA.
* Dihydrofolate <=> Folate. Dihydrofolate + NADP+ <=> Folate + NADPH + H+ (R02236, EC 1.5.1.3). Catalysed by dihydrofolate reductase: folA.
* Thiamine => 5-(2-Hydroxyethyl)-4-methylthiazole + 4-Amino-5-hydroxymethyl-2-methylpyrimidine. Thiamine + H2O <=> 4-Amino-5-hydroxymethyl-2-methylpyrimidine + 5-(2-Hydroxyethyl)-4-methylthiazole + H+ (R02133, EC 3.5.99.2). Catalysed by thiaminase (transcriptional activator TenA): JT31_20870.
* 4-Amino-5-hydroxymethyl-2-methylpyrimidine => 4-Amino-2-methyl-5-(phosphooxymethyl)pyrimidine. ATP + 4-Amino-5-hydroxymethyl-2-methylpyrimidine <=> ADP + 4-Amino-2-methyl-5-(phosphooxymethyl)pyrimidine (R03471, EC 2.7.1.49). Catalysed by hydroxymethylpyrimidine/phosphomethylpyrimidine kinase: JT31_20225.
* 5-(2-Hydroxyethyl)-4-methylthiazole => 4-Methyl-5-(2-phosphooxyethyl)thiazole. ATP + 5-(2-Hydroxyethyl)-4-methylthiazole <=> ADP + 4-Methyl-5-(2-phosphooxyethyl)thiazole (R04448, EC 2.7.1.50). Catalysed by hydroxyethylthiazole kinase: JT31_20220.
* Enzyme N6-(dihydrolipoyl)lysine <=> Enzyme N6-(lipoyl)lysine. Enzyme N6-(dihydrolipoyl)lysine + NAD+ <=> Enzyme N6-(lipoyl)lysine + NADH + H+ (R07618, EC 1.8.1.4). Catalysed by dihydrolipoyl dehydrogenase: JT31_08665.
* Pyridoxal <=> Pyridoxal phosphate. ATP + Pyridoxal <=> ADP + Pyridoxal phosphate (R00174, EC 2.7.1.35). Catalysed by pyridoxine kinase: JT31_03130, pdxK (JT31_18615).
* L-Methionine => S-Adenosyl-L-methionine. Orthophosphate + Diphosphate + S-Adenosyl-L-methionine <=> ATP + L-Methionine + H2O (R00177, EC 2.5.1.6). Catalysed by S-adenosylmethionine synthetase: JT31_15825.
* Nicotinamide => Nicotinate. Nicotinamide + H2O <=> Nicotinate + Ammonia (R01268, EC 3.5.1.19). Catalysed by nicotinamidase/pyrazinamidase: JT31_03820.
* Nicotinate => Nicotinate D-ribonucleotide. Nicotinate D-ribonucleotide + Diphosphate + ADP + Orthophosphate <=> Nicotinate + 5-Phospho-alpha-D-ribose 1-diphosphate + ATP + H2O + H+ (R01724, EC 6.3.4.21). Catalysed by nicotinate phosphoribosyltransferase: JT31_05075.
* Cob(I)alamin => Cobamide coenzyme. ATP + Cob(I)alamin <=> Triphosphate + Cobamide coenzyme (R01492, EC 2.5.1.17). Catalysed by cob(I)alamin adenosyltransferase: JT31_00090.
* Pyridoxine <=> Pyridoxine phosphate. ATP + Pyridoxine <=> ADP + Pyridoxine phosphate (R01909, EC 2.7.1.35). Catalysed by pyridoxine kinase: JT31_03130, pdxK.
* L-Cysteine => [Enzyme]-S-sulfanylcysteine. [Enzyme]-cysteine + L-Cysteine <=> [Enzyme]-S-sulfanylcysteine + L-Alanine (R07460, EC 2.8.1.7). Catalysed by cysteine desulfurase: JT31_17715.
* Octanoic acid => [Lipoyl-carrier protein E2]-N6-octanoyl-L-lysine. ATP + Octanoic acid + Lipoyl-carrier protein E2 <=> [Lipoyl-carrier protein E2]-N6-octanoyl-L-lysine + AMP + Diphosphate (R12429, EC 6.3.1.20). Catalysed by lipoate---protein ligase: lplA (JT31_09240).
* 7,8-Dihydrobiopterin => Tetrahydrobiopterin. Tetrahydrobiopterin + NADP+ <=> 7,8-Dihydrobiopterin + NADPH + H+ (R11765, EC 1.5.1.3). Catalysed by dihydrofolate reductase: folA.
* THF-polyglutamate <=> THF-polyglutamate. ATP + THF-polyglutamate(n) + L-Glutamate <=> ADP + Orthophosphate + THF-polyglutamate(n+1) (R04241, EC 6.3.2.17). Catalysed by dihydrofolate synthase / folylpolyglutamate synthase: JT31_05820, JT31_19290.

Other genes on the map
* JT31_14955: hypothetical protein [K24843]

Name of this pathway: Biosynthesis of cofactors - Cedecea neteri SSMD04
KEGG pathway cnt01240

Modules complete in this genome
* Riboflavin biosynthesis, plants and bacteria, GTP => riboflavin/FMN/FAD (M00125)
* Tetrahydrofolate biosynthesis, GTP => THF (M00126)
* Thiamine biosynthesis, prokaryotes, AIR (+ DXP/tyrosine) => TMP/TPP (M00127)
* Adenine ribonucleotide biosynthesis, IMP => ADP,ATP (M00049)
* De novo pyrimidine biosynthesis, glutamine (+ PRPP) => UMP (M00051)
* Pyrimidine ribonucleotide biosynthesis, UMP => UDP/UTP,CDP/CTP (M00052)
* NAD biosynthesis, aspartate => quinolinate => NAD (M00115)
* Menaquinone biosynthesis, chorismate (+ polyprenyl-PP) => menaquinol (M00116)
* Ubiquinone biosynthesis, prokaryotes, chorismate (+ polyprenyl-PP) => ubiquinol (M00117)
* Glutathione biosynthesis, glutamate => glutathione (M00118)
* Pantothenate biosynthesis, valine/L-aspartate => pantothenate (M00119)
* Coenzyme A biosynthesis, pantothenate => CoA (M00120)
* Heme biosynthesis, plants and bacteria, glutamate => heme (M00121)
* Biotin biosynthesis, pimeloyl-ACP/CoA => biotin (M00123)
* Pyridoxal phosphate biosynthesis, erythrose-4P => pyridoxal-P (M00124)
* Pimeloyl-ACP biosynthesis, BioC-BioH pathway, malonyl-ACP => pimeloyl-ACP (M00572)
* Siroheme biosynthesis, glutamyl-tRNA => siroheme (M00846)
* Lipoic acid biosynthesis, plants and bacteria, octanoyl-ACP => dihydrolipoyl-E2/H (M00881)
* Molybdenum cofactor biosynthesis, GTP => molybdenum cofactor (M00880)
* Ubiquinone biosynthesis, O2-independent, prokaryotes, chorismate (+ polyprenyl-PP) => ubiquinol (M00989)
